# Cardiolipin Biosynthesis CL(i-12:0/18:2(9Z,11Z)/i-16:0/i-22:0) (SMP0049318, PW050226)

Organism: Homo sapiens
Category: Disease

## Description
Cardiolipin (CL) is an important component of the inner mitochondrial membrane where it constitutes about 20% of the total lipid composition. It is essential for the optimal function of numerous enzymes that are involved in mitochondrial energy metabolism. (Wikipedia) Cardiolipin biosynthesis occurs mainly in the mitochondria, but there also exists an alternative synthesis route for CDP-diacylglycerol that takes place in the endoplasmic reticulum. This second route may supplement this pathway. All membrane-localized enzymes are coloured dark green in the image. First, dihydroxyacetone phosphate (or glycerone phosphate) from glycolysis is used by the cytosolic enzyme glycerol-3-phosphate dehydrogenase [NAD(+)] to synthesize sn-glycerol 3-phosphate. Second, the mitochondrial outer membrane enzyme glycerol-3-phosphate acyltransferase esterifies an acyl-group to the sn-1 position of sn-glycerol 3-phosphate to form 1-acyl-sn-glycerol 3-phosphate (lysophosphatidic acid or LPA). Third, the enzyme 1-acyl-sn-glycerol-3-phosphate acyltransferase converts LPA into phosphatidic acid (PA or 1,2-diacyl-sn-glycerol 3-phosphate) by esterifying an acyl-group to the sn-2 position of the glycerol backbone. PA is then transferred to the inner mitochondrial membrane to continue cardiolipin synthesis. Fourth, magnesium-dependent phosphatidate cytidylyltransferase catalyzes the conversion of PA into CDP-diacylglycerol. Fifth, CDP-diacylglycerol--glycerol-3-phosphate 3-phosphatidyltransferase synthesizes phosphatidylglycerophosphate (PGP). Sixth, phosphatidylglycerophosphatase and protein-tyrosine phosphatase dephosphorylates PGP to form phosphatidylglycerol (PG). Last, cardiolipin synthase catalyzes the synthesis of cardiolipin by transferring a phosphatidyl group from a second CDP-diacylglycerol to PG. It requires a divalent metal cation cofactor. Newly synthesized cardiolipins undergo remodeling, a process carried out by the enzyme tafazzin. A mutated tafazzin gene disrupts this post-synthetic remodeling and causes Barth syndrome (BTHS), an X-linked human disease (PMID: 16973164). BTHS patients seem to lack acyl specificity and consequently, many potential cardiolipin species can exist (PMID: 16226238).

## Reactions
1. NADH + Dihydroxyacetone phosphate + Hydrogen Ion => NAD + Glycerol 3-phosphate; enzyme: Glycerol-3-phosphate dehydrogenase [NAD(+)], cytoplasmic (GPD1)
2. Isododecanoyl-CoA + Glycerol 3-phosphate => Coenzyme A + LPA(i-12:0/0:0); enzyme: Glycerol-3-phosphate acyltransferase 1, mitochondrial (GPAM)
3. LPA(i-12:0/0:0) + (9Z,11Z)-Octadecadienoyl-CoA => Coenzyme A + PA(i-12:0/18:2(9Z,11Z)); enzyme: 1-acyl-sn-glycerol-3-phosphate acyltransferase epsilon (AGPAT5)
4. Cytidine triphosphate + PA(i-12:0/18:2(9Z,11Z)) => CDP-DG(i-12:0/18:2(9Z,11Z)) + Pyrophosphate; enzyme: Phosphatidate cytidylyltransferase 2 (CDS2); EC 2.7.7.41
5. CDP-DG(i-12:0/18:2(9Z,11Z)) + Glycerol 3-phosphate => Cytidine monophosphate + PGP(i-12:0/18:2(9Z,11Z)); enzyme: CDP-diacylglycerol--glycerol-3-phosphate 3-phosphatidyltransferase, mitochondrial (PGS1); EC 2.7.8.5
6. PGP(i-12:0/18:2(9Z,11Z)) + Water => PG(i-12:0/18:2(9Z,11Z)) + Phosphate; enzyme: Phosphatidylglycerophosphatase and protein-tyrosine phosphatase 1 (PTPMT1)
7. CDP-DG(i-16:0/i-22:0) + PG(i-12:0/18:2(9Z,11Z)) => Cytidine monophosphate + CL(i-12:0/18:2(9Z,11Z)/i-16:0/i-22:0); enzyme: Cardiolipin synthase (CRLS1)

## Linked pathways
Glycolysis via Dihydroxyacetone phosphate

## Proteins
Phosphatidate cytidylyltransferase 2 (CDS2, O95674); Cardiolipin synthase (CRLS1, Q9UJA2); CDP-diacylglycerol--glycerol-3-phosphate 3-phosphatidyltransferase, mitochondrial (PGS1, Q32NB8); Glycerol-3-phosphate acyltransferase 1, mitochondrial (GPAM, Q9HCL2); Glycerol-3-phosphate dehydrogenase [NAD(+)], cytoplasmic (GPD1, P21695); Phosphatidylglycerophosphatase and protein-tyrosine phosphatase 1 (PTPMT1, Q8WUK0); 1-acyl-sn-glycerol-3-phosphate acyltransferase epsilon (AGPAT5, Q9NUQ2)

## Metabolites
(9Z,11Z)-Octadecadienoyl-CoA; CDP-DG(i-12:0/18:2(9Z,11Z)); CDP-DG(i-16:0/i-22:0); CL(i-12:0/18:2(9Z,11Z)/i-16:0/i-22:0); Coenzyme A; Cytidine monophosphate; Cytidine triphosphate; Dihydroxyacetone phosphate; Glycerol 3-phosphate; Hydrogen Ion; Isododecanoyl-CoA; LPA(i-12:0/0:0); NAD; NADH; PA(i-12:0/18:2(9Z,11Z)); PG(i-12:0/18:2(9Z,11Z)); PGP(i-12:0/18:2(9Z,11Z)); Phosphate; Pyrophosphate; Water

## References
PMID 16678169, PMID 21173190, PMID 22409430, PMID 18238778, PMID 16460752, PMID 24549054, PMID 7772607, PMID 14702039, PMID 17974005